cholesterol degradation to androstenedione II (cholesterol dehydrogenase) in an organism or community that the file does not name
Subsystem of filtered-Reactions.tbl (DriesClose/Validation-PaRMMoSaHN), a genome-scale metabolic model of an organism or community that the file does not name. It holds 22 reactions and 2 genes.

reaction | equation | compartment | EC | gene rule | PMID
Succinyl-CoA:acetyl-CoA C-acyltransferase | CoA + 3-Oxoadipyl-CoA -> Acetyl-CoA + Succinyl-CoA | cytosol | 2.3.1.9, 2.3.1.16 | KDHFCO_04870 or KDHFCO_10185 | -
acetyl-CoA:propanoyl-CoA 2-C-acetyltransferase | Acetyl-CoA + Propionyl-CoA <-> CoA + 2-Methylacetoacetyl-CoA | cytosol | 2.3.1.9, 2.3.1.16 | KDHFCO_04870 or KDHFCO_10185 | -
butanoyl-CoA:acetyl-CoA C-butanoyltransferase | Acetyl-CoA + Butyryl-CoA <-> CoA + 3-Oxohexanoyl-CoA | cytosol | 2.3.1.9, 2.3.1.16 | KDHFCO_04870 or KDHFCO_10185 | -
Octanoyl-CoA:acetyl-CoA C-acyltransferase | Acetyl-CoA + Octanoyl-CoA <-> CoA + 3-Oxodecanoyl-CoA | cytosol | 2.3.1.9, 2.3.1.16 | KDHFCO_04870 or KDHFCO_10185 | -
myristoyl-CoA:acetylCoA C-myristoyltransferase | Acetyl-CoA + Myristoyl-CoA <-> CoA + 3-Oxopalmitoyl-CoA | cytosol | 2.3.1.9, 2.3.1.16 | KDHFCO_04870 or KDHFCO_10185 | -
Decanoyl-CoA:acetyl-CoA C-acyltransferase | Acetyl-CoA + Decanoyl-CoA <-> CoA + 3-Oxododecanoyl-CoA | cytosol | 2.3.1.9, 2.3.1.16 | KDHFCO_04870 or KDHFCO_10185 | -
Hexanoyl-CoA:acetyl-CoA C-acyltransferase | Acetyl-CoA + Hexanoyl-CoA <-> CoA + 3-Oxooctanoyl-CoA | cytosol | 2.3.1.9, 2.3.1.16 | KDHFCO_04870 or KDHFCO_10185 | -
rxn03796 | CoA + Benzoyl acetyl-CoA <-> H+ + Acetyl-CoA + Benzoyl-CoA | cytosol | 2.3.1.9, 2.3.1.16 | KDHFCO_04870 or KDHFCO_10185 | -
Acyl-CoA:acetyl-CoA C-acyltransferase | Acetyl-CoA + Acyl-CoA <-> CoA + 3-Oxoacyl-CoA | cytosol | 2.3.1.9, 2.3.1.16 | KDHFCO_04870 or KDHFCO_10185 | -
Lauroyl-CoA:acetyl-CoA C-acyltransferase | Acetyl-CoA + Lauroyl-CoA <-> CoA + 3-Oxotetradecanoyl-CoA | cytosol | 2.3.1.9, 2.3.1.16 | KDHFCO_04870 or KDHFCO_10185 | -
rxn07681 | Acetyl-CoA + OPC6-CoA <-> CoA + 3-Oxo-OPC8-CoA | cytosol | 2.3.1.9, 2.3.1.16 | KDHFCO_04870 or KDHFCO_10185 | -
rxn07685 | Acetyl-CoA + OPC4-CoA <-> CoA + 3-Oxo-OPC6-CoA | cytosol | 2.3.1.9, 2.3.1.16 | KDHFCO_04870 or KDHFCO_10185 | -
rxn07689 | Acetyl-CoA + (+)-7-Isojasmonic acid CoA <-> CoA + 3-Oxo-OPC4-CoA | cytosol | 2.3.1.9, 2.3.1.16 | KDHFCO_04870 or KDHFCO_10185 | -
rxn07727 | Acetyl-CoA + (4Z,7Z,10Z,13Z,16Z,19Z)-Docosahexaenoyl-CoA <-> CoA + (6Z,9Z,12Z,15Z,18Z,21Z)-3-Oxotetracosahexa-6,9,12,15,18,21-enoyl-CoA | cytosol | 2.3.1.9, 2.3.1.16 | KDHFCO_04870 or KDHFCO_10185 | -
rxn07743 | Acetyl-CoA + (4Z,7Z,10Z,13Z,16Z)-Docosapentaenoyl-CoA <-> CoA + (6Z,9Z,12Z,15Z,18Z)-3-Oxotetracosapenta-6,9,12,15,18-enoyl-CoA | cytosol | 2.3.1.9, 2.3.1.16 | KDHFCO_04870 or KDHFCO_10185 | -
7-methyl-3-oxo-6-octenoyl-CoA:acetyl-CoA C-acyltransferase | CoA + 7-Methyl-3-oxo-6-octenoyl-CoA <-> Acetyl-CoA + 5-Methylhex-4-enoyl-CoA | cytosol | 2.3.1.9, 2.3.1.16 | KDHFCO_04870 or KDHFCO_10185 | -
3-methylcrotonyl-CoA:acetyl-CoA C-acyltransferase | CoA + 5-Methyl-3-oxo-4-hexenoyl-CoA <-> H+ + Acetyl-CoA + Dimethylacryloyl-CoA | cytosol | 2.3.1.9, 2.3.1.16 | KDHFCO_04870 or KDHFCO_10185 | -
3-ketoacyl-CoA thiolase | CoA + 3-Oxostearoyl-CoA -> H+ + Acetyl-CoA + Palmitoyl-CoA | cytosol | 2.3.1.9, 2.3.1.16 | KDHFCO_04870 or KDHFCO_10185 | -
3alpha,7alpha,12alpha-trihydroxy-5beta-cholanoyl-CoA:propanoyl-CoA C-acyltransferase | Propionyl-CoA + Choloyl-CoA <-> CoA + 3alpha,7alpha,12alpha-Trihydroxy-5beta-24-oxocholestanoyl-CoA | cytosol | 2.3.1.176, 2.3.1.154 | KDHFCO_10185 | -
acetyl-CoA C-acyltransferase, putative / 3-ketoacyl-CoA thiolase, putative | CoA + 3alpha,7alpha-Dihydroxy-5beta-24-oxocholestanoyl-CoA -> Propionyl-CoA + Chenodeoxyglycocholoyl-CoA | cytosol | 2.3.1.9, 2.3.1.16 | KDHFCO_04870 or KDHFCO_10185 | -
4,8,12-Trimethyltridecanoyl-CoA:propanoyl-CoA C2-4,8,12-trimethyltridecanoyltransferase | Propionyl-CoA + 4,8,12-Trimethyltridecanoyl-CoA <-> CoA + 3-Oxopristanoyl-CoA | cytosol | 2.3.1.176, 2.3.1.154 | KDHFCO_10185 | -
Propanoyl-CoA:acetyl-CoA C-acyltransferase | Propionyl-CoA + Chenodeoxycholoyl-CoA <-> CoA + 3alpha,7alpha-Dihydroxy-5beta-24-oxocholestanoyl-CoA | cytosol | 2.3.1.176, 2.3.1.154 | KDHFCO_10185 | -

Genes: KDHFCO_04870, KDHFCO_10185